One subsystem of Path2Models BMID000000142565, a genome-scale metabolic model of Stanieria cyanosphaera (strain ATCC 29371 / PCC 7437): 4 reactions and 8 genes.
The model assigns no subsystems; reactions are grouped by the KEGG pathway of their KEGG reaction, so a group may be only a fragment of its pathway. Arrows are two-way because the pipeline did not curate directions.

- H2O + L-alanine zwitterion + NAD(+) <=> H(+) + NADH(2-) + NH4(+) + pyruvate in the intracellular. L-Alanine:NAD+ oxidoreductase (deaminating) (EC 1.4.1.1), encoded by Sta7437_1915 or Sta7437_3030.
- H2O + NAD(+) + L-glutamate <=> H(+) + NADH(2-) + NH4(+) + 2-oxoglutarate in the intracellular. L-glutamate:NAD+ oxidoreductase (deaminating) (EC 1.4.1.2, 1.4.1.3, 1.4.1.4), encoded by Sta7437_3733 or Sta7437_1727 or Sta7437_2251.
- taurine + (5-L-Glutamyl)-peptide <=> a peptide + 5-Glutamyl-taurine in the intracellular. (5-L-glutamyl)-peptide:taurine 5-glutamyltransferase (EC 2.3.2.2), encoded by Sta7437_0202 or Sta7437_3578.
- acetyl phosphate(2-) + ADP <=> acetate + ATP in the intracellular. ATP:acetate phosphotransferase (EC 2.7.2.1, 2.7.2.15), encoded by Sta7437_0930.

Genes: Sta7437_1915, Sta7437_3030, Sta7437_0202, Sta7437_3578, Sta7437_0930, Sta7437_3733, Sta7437_1727, Sta7437_2251

Subsystem: Taurine and hypotaurine metabolism